One subsystem of iMK_draft05 (jdtibochab/sensitivityAnalysis), a genome-scale metabolic model of an organism or community that the file does not name: 10 reactions and 15 genes.
The model file names no subsystems; reactions are grouped by the subsystem or pathway that their identifiers have in BiGG, VMH, KEGG or MetaCyc, so a group may be only a fragment of its pathway.

- GTP C10H12N5O14P3 + 3 H2O => 2,5-Diamino-6-(ribosylamino)-4-(3H)-pyrimidinone 5'-phosphate + Diphosphate + Formate + 2 H+ in the chloroplast. GTP cyclohydrolase II, encoded by CylT004179-RA or CylT007494-RA or CylT013767-RA or CylT017698-RA or CylT026562-RA. Reaction included by getModelFromHomology
- 2,5-Diamino-6-(ribosylamino)-4-(3H)-pyrimidinone 5'-phosphate + H+ + H2O => 5-Amino-6-(5'-phosphoribosylamino)uracil + Ammonium in the chloroplast. Diaminohydroxyphosphoribosylaminopyrimidine deaminase, encoded by CylT009874-RA. Reaction included by getModelFromHomology
- 5-Amino-6-(5'-phosphoribosylamino)uracil + H+ + NADPH => 5-Amino-6-(5'-phosphoribitylamino)uracil + NADP+ in the chloroplast. 5-amino-6-(5-phosphoribitylamino)uracil:NADP+ 1'-oxidoreductase (EC 1.1.1.193), encoded by CylT009874-RA. Reaction included by getModelFromHomology
- 5-Amino-6-(5'-phosphoribitylamino)uracil + H2O => 4-(1-D-Ribitylamino)-5-aminouracil + Phosphate in the chloroplast. 5-Amino-6-(1-D-ribitylamino)uracil synthase (EC 3.1.3.-, 3.1.3.104), encoded by CylT012280-RA. Reaction included by getModelFromHomology
- D-Ribulose 5-phosphate => 3,4-dihydroxy-2-butanone 4-phosphate + Formate + H+ in the chloroplast. 3,4-Dihydroxy-2-butanone-4-phosphate synthase (EC 4.1.99.12), encoded by CylT004179-RA or CylT007494-RA or CylT013767-RA or CylT017698-RA or CylT026562-RA. Reaction included by getModelFromHomology
- 2 6,7-Dimethyl-8-(1-D-ribityl)lumazine => 4-(1-D-Ribitylamino)-5-aminouracil + Riboflavin C17H20N4O6 in the chloroplast. Riboflavin synthase, encoded by CylT007900-RA or CylT023732-RA. Reaction included by getModelFromHomology
- FAD + H+ + NADPH => FADH2 + NADP+ in the chloroplast. FAD reductase (NADPH), encoded by CylT003283-RA. Reaction included by getModelFromHomology
- FAD + H2O => AMP C10H12N5O7P + FMN C17H19N4O9P + 2 H+ in the chloroplast. FAD diphosphatase (EC 3.6.1.18, 3.6.1.9), encoded by CylT020483-RA. Reaction included by getModelFromHomology
- ATP C10H12N5O13P3 + FMN C17H19N4O9P + H+ => Diphosphate + FAD in the chloroplast. FMN adenylyltransferase (EC 2.7.7.2), encoded by CylT016074-RA. Reaction included by getModelFromHomology
- ATP C10H12N5O13P3 + Riboflavin C17H20N4O6 => ADP C10H12N5O10P2 + H+ + FMN C17H19N4O9P in the cytosol. Riboflavin kinase (EC 2.7.1.26), encoded by CylT006129-RA or CylT021934-RA or CylT027092-RA.

Subsystem: Cofactor biosynthesis: Riboflavin biosynthesis